Urea cycle in Sarcina nov ERR1204026
Subsystem of AGORA2 Sarcina nov ERR1204026, a genome-scale metabolic model of Sarcina nov ERR1204026, version 2.01. It holds 3 reactions and 2 genes.

1. L-Glutamate 5-Semialdehyde Dehydratase (Spontaneous)
   L-Glutamate 5-semialdehyde -> 1-Pyrroline-5-carboxylate + Water + proton  (cytosol)
   Rhea 28237; KEGG R03314; MetaNetX MNXR99897

2. ornithine carbamoyltransferase, EC 2.1.3.3
   Carbamoyl phosphate + Ornithine <-> L-citrulline + proton + hydrogenphosphate  (cytosol)
   Genes: ERR1204026.contigs.RAST.CDS.546
   MetaNetX MNXR51003

3. Spermidine Synthase, EC 2.5.1.16
   S-Adenosylmethioninamine + Putrescine -> 5-Methylthioadenosine + proton + Spermidine  (cytosol)
   Genes: ERR1204026.contigs.RAST.CDS.631
   KEGG R01920; MetaNetX MNXR95860

Genes: ERR1204026.contigs.RAST.CDS.546, ERR1204026.contigs.RAST.CDS.631